# Cardiolipin Biosynthesis CL(14:1(9Z)/14:1(9Z)/16:1(9Z)/22:0) (SMP0097030, PW098053)

Organism: Drosophila melanogaster
Category: Metabolic

## Summary
Cardiolipin (CL) is an important component of the inner mitochondrial membrane where it constitutes about 20% of the total lipid composition. It is essential for the optimal function of numerous enzymes that are involved in mitochondrial energy metabolism (Wikipedia). Cardiolipin biosynthesis occurs mainly in the mitochondria, but there also exists an alternative synthesis route for CDP-diacylglycerol that takes place in the endoplasmic reticulum. This second route may supplement this pathway. All membrane-localized enzymes are coloured dark green in the image. First, dihydroxyacetone phosphate (or glycerone phosphate) from glycolysis is used by the cytosolic enzyme glycerol-3-phosphate dehydrogenase [NAD(+)] to synthesize sn-glycerol 3-phosphate. Second, the mitochondrial outer membrane enzyme glycerol-3-phosphate acyltransferase esterifies an acyl-group to the sn-1 position of sn-glycerol 3-phosphate to form 1-acyl-sn-glycerol 3-phosphate (lysophosphatidic acid or LPA). Third, the enzyme 1-acyl-sn-glycerol-3-phosphate acyltransferase converts LPA into phosphatidic acid (PA or 1,2-diacyl-sn-glycerol 3-phosphate) by esterifying an acyl-group to the sn-2 position of the glycerol backbone. PA is then transferred to the inner mitochondrial membrane to continue cardiolipin synthesis. Fourth, magnesium-dependent phosphatidate cytidylyltransferase catalyzes the conversion of PA into CDP-diacylglycerol. Fifth, CDP-diacylglycerol--glycerol-3-phosphate 3-phosphatidyltransferase synthesizes phosphatidylglycerophosphate (PGP). Sixth, phosphatidylglycerophosphatase and protein-tyrosine phosphatase dephosphorylates PGP to form phosphatidylglycerol (PG). Last, cardiolipin synthase catalyzes the synthesis of cardiolipin by transferring a phosphatidyl group from a second CDP-diacylglycerol to PG. It requires a divalent metal cation cofactor.

## Reactions
1. NADH + Dihydroxyacetone phosphate + Hydrogen Ion => NAD + Glycerol 3-phosphate; enzyme: Glycerol-3-phosphate dehydrogenase [NAD(+)], cytoplasmic (Gpdh)
2. Myristoleoyl-CoA + Glycerol 3-phosphate => Coenzyme A + LPA(14:1(9Z)/0:0); enzyme: BcDNA.GH07066 (mino)
3. Myristoleoyl-CoA + LPA(14:1(9Z)/0:0) => Coenzyme A + PA(14:1(9Z)/14:1(9Z)); enzyme: 1-acyl-sn-glycerol-3-phosphate acyltransferase (Agpat1)
4. Transport: PA(14:1(9Z)/14:1(9Z)) [Mitochondrial Outer Membrane] => PA(14:1(9Z)/14:1(9Z)) [Mitochondrial Inner Membrane]
5. Cytidine triphosphate + PA(14:1(9Z)/14:1(9Z)) => CDP-DG(14:1(9Z)/14:1(9Z)) + Pyrophosphate; enzyme: Phosphatidate cytidylyltransferase (CdsA-RA); EC 2.7.7.41
6. CDP-DG(14:1(9Z)/14:1(9Z)) + Glycerol 3-phosphate => Cytidine monophosphate + PGP(14:1(9Z)/14:1(9Z)); enzyme: CDP-diacylglycerol--glycerol-3-phosphate 3-phosphatidyltransferase (PL D); EC 2.7.8.5
7. Water + PGP(14:1(9Z)/14:1(9Z)) => PG(14:1(9Z)/14:1(9Z)) + Phosphate; enzyme: Phosphatidylglycerophosphatase and protein-tyrosine phosphatase 1 (PTPMT1)
8. CDP-DG(16:1(9Z)/22:0) + PG(14:1(9Z)/14:1(9Z)) => Cytidine monophosphate + CL(14:1(9Z)/14:1(9Z)/16:1(9Z)/22:0); enzyme: Probable cardiolipin synthase (CMP-forming) (CLS)

## Linked pathways
Glycolysis via Dihydroxyacetone phosphate

## Proteins
Phosphatidate cytidylyltransferase (CdsA-RA, B6IDT4); BcDNA.GH07066 (mino, Q9Y137); 1-acyl-sn-glycerol-3-phosphate acyltransferase (Agpat1, Q9VYJ4); Glycerol-3-phosphate dehydrogenase [NAD(+)], cytoplasmic (Gpdh, Q9VML0); CDP-diacylglycerol--glycerol-3-phosphate 3-phosphatidyltransferase (PL D, Q9VE36); Phosphatidylglycerophosphatase and protein-tyrosine phosphatase 1 (PTPMT1, Q9VCI6); Probable cardiolipin synthase (CMP-forming) (CLS, Q9VBN4)

## Metabolites
CDP-DG(14:1(9Z)/14:1(9Z)); CDP-DG(16:1(9Z)/22:0); CL(14:1(9Z)/14:1(9Z)/16:1(9Z)/22:0); Coenzyme A; Cytidine monophosphate; Cytidine triphosphate; Dihydroxyacetone phosphate; Glycerol 3-phosphate; Hydrogen Ion; LPA(14:1(9Z)/0:0); Myristoleoyl-CoA; NAD; NADH; PA(14:1(9Z)/14:1(9Z)); PG(14:1(9Z)/14:1(9Z)); PGP(14:1(9Z)/14:1(9Z)); Phosphate; Pyrophosphate; Water

## References
PMID 21676256, PMID 22409430